Generated by homology with MetaCyc database (JunGeng/Microbiota-D3): reductive TCA cycle I
Organism: Parabacteroides distasonis ATCC 8503
5 reactions and 9 genes.

- (S)-malate ⇌ fumarate + H2O in the system. fumarase;fumarate hydratase;fumarase C;fumarase A;fumarase B (EC 4.2.1.2), encoded by WP_005860810.1 or WP_009274949.1.
- fumarate + MQH2 ⇌ Menaquinones + succinate in the system. fumarate reductase (EC 1.3.5.4), encoded by FQN59_RS08915 [WP_005859978.1].
- citrate ⇌ cis-aconitate + H2O in the system. citrate hydro-lyase;citrate dehydratase;citrate hydro-lyase (cis-aconitate-forming);aconitase;aconitate hydratase;Cytoplasmic aconitate hydratase, encoded by WP_011966311.1.
- 2-oxoglutarate + CoA + 2 Oxidized-ferredoxins ⇌ CO2 + H+ + 2 Reduced-ferredoxins + succinyl-CoA in the system. 2-oxoglutarate synthase;2-oxoglutarate:acceptor oxidoreductase;2-oxoglutarate:ferredoxin oxidoreductase (EC 1.2.7.3), encoded by FQN59_RS19305 [WP_005856318.1] or WP_005856322.1 or WP_005860728.1 or WP_005860730.1.
- (S)-malate + NAD+ ⇌ NADH + oxaloacetate + H+ in the system. malate dehydrogenase;malate dehydrogenase (NAD-linked);malate dehydrogenase (NAD) (EC 1.1.1.37), encoded by mdh [WP_005855409.1].